Organism: Bos taurus
Category: Metabolite Pathway / Metabolic
Propagated by homology from SMP0033215

## Summary
A triglyceride (TG, triacylglycerol, TAG, or triacylglyceride) is an ester derived from glycerol and three fatty acids. Triglycerides are the main constituents of body fat in humans and other animals, as well as vegetable fat. They are also present in the blood to enable the bidirectional transference of adipose fat and blood glucose from the liver, and are a major component of human skin oils. (Wikipedia) De novo biosynthesis of triglycerides is also known as the phosphatidic acid pathway, and it is mainly associated with the liver and adipose tissue. All membrane-localized enzymes are coloured dark green in the image. First, dihydroxyacetone phosphate (or glycerone phosphate) from glycolysis is used by the cytosolic enzyme glycerol-3-phosphate dehydrogenase [NAD(+)] to synthesize sn-glycerol 3-phosphate. Second, the mitochondrial outer membrane enzyme glycerol-3-phosphate acyltransferase esterifies an acyl-group to the sn-1 position of sn-glycerol 3-phosphate to form 1-acyl-sn-glycerol 3-phosphate (lysophosphatidic acid or LPA). The next three steps are localized to the endoplasmic reticulum membrane. The enzyme 1-acyl-sn-glycerol-3-phosphate acyltransferase converts LPA into phosphatidic acid (1,2-diacyl-sn-glycerol 3-phosphate) by esterifying an acyl-group to the sn-2 position of the glycerol backbone. Next, magnesium-dependent phosphatidate phosphatase catalyzes the conversion of phosphatidic acid into diacylglycerol. Last, the enzyme diacylglycerol O-acyltransferase synthesizes triacylglycerol from diacylglycerol and a fatty acyl-CoA.

## Reactions among these elements
1. Dihydroxyacetone phosphate + NADH => Glycerol 3-phosphate + NAD; enzyme: Glycerol-3-phosphate dehydrogenase [NAD(+)], cytoplasmic (GPD1)
2. Oleoyl-CoA + Glycerol 3-phosphate => Coenzyme A + LysoPA(18:1(9Z)/0:0); enzyme: Glycerol-3-phosphate acyltransferase (GNPAT), glycerol-3-phosphate acyltransferase
3. LysoPA(18:1(9Z)/0:0) + Clupanodonoyl-CoA => Coenzyme A + PA(18:1(9Z)/22:5(7Z,10Z,13Z,16Z,19Z)); enzyme: 1-Acyl-sn-glycerol-3-phosphate acyltransferase (AGPAT1)
4. PA(18:1(9Z)/22:5(7Z,10Z,13Z,16Z,19Z)) + Water => DG(18:1(9Z)/22:5(7Z,10Z,13Z,16Z,19Z)/0:0) + Phosphate; enzyme: Phosphatidate phosphatase
5. DG(18:1(9Z)/22:5(7Z,10Z,13Z,16Z,19Z)/0:0) + Dihomo-γ-Linolenoyl-CoA => TG(18:1(9Z)/22:5(7Z,10Z,13Z,16Z,19Z)/20:3(8Z,11Z,14Z)) + Coenzyme A; enzyme: Diacylglycerol O-acyltransferase

## Proteins
Glycerol-3-phosphate dehydrogenase [NAD(+)], cytoplasmic (GPD1, Q5EA88)

## Metabolites
Clupanodonoyl-CoA; Coenzyme A; DG(18:1(9Z)/22:5(7Z,10Z,13Z,16Z,19Z)/0:0); Dihomo-γ-Linolenoyl-CoA; Dihydroxyacetone phosphate; Glycerol 3-phosphate; Hydrogen Ion; LysoPA(18:1(9Z)/0:0); NAD; NADH; Oleoyl-CoA; PA(18:1(9Z)/22:5(7Z,10Z,13Z,16Z,19Z)); Phosphate; TG(18:1(9Z)/22:5(7Z,10Z,13Z,16Z,19Z)/20:3(8Z,11Z,14Z)); Water

## References
PMID 16305752, PMID 16276094, PMID 11860120, PMID 19393038, PMID 11827942, PMID 12077321

Pathway: De Novo Triacylglycerol Biosynthesis TG(18:1(9Z)/22:5(7Z,10Z,13Z,16Z,19Z)/20:3(8Z,11Z,14Z)) (SMP0159513)